L-homoserine biosynthesis in an organism or community that the file does not name
Subsystem of GCA_030284685.1 (dienerlab/2026_strain_course), a genome-scale metabolic model of an organism or community that the file does not name. It holds 4 reactions and 3 genes.

1. ATP:L-aspartate 4-phosphotransferase, EC 2.7.2.4
   ATP + L-Aspartate <=> ADP + 4-Phospho-L-aspartate  (cytosol)
   Genes: JASUZV010000016_1_7

2. L-Aspartate-4-semialdehyde:NADP+ oxidoreductase (phosphorylating), EC 1.2.1.11
   Phosphate + NADP + L-Aspartate4-semialdehyde <=> H+ + NADPH + 4-Phospho-L-aspartate  (cytosol)
   Genes: JASUZV010000001_1_162

3. L-Homoserine:NAD+ oxidoreductase, EC 1.1.1.3
   H+ + NADH + L-Aspartate4-semialdehyde => NAD + L-Homoserine  (cytosol)
   Genes: JASUZV010000006_1_53

4. L-Homoserine:NADP+ oxidoreductase, EC 1.1.1.3
   H+ + NADPH + L-Aspartate4-semialdehyde => NADP + L-Homoserine  (cytosol)
   Genes: JASUZV010000006_1_53